Gut microbiome atlas model msp_1639: Tryptophan metabolism
Organism: Desulfovibrio sp. An276 (metagenomic species pangenome msp_1639)
7 reactions.
The model file names no subsystems; reactions are grouped by the subsystem or pathway that their identifiers have in BiGG, VMH, KEGG or MetaCyc, so a group may be only a fragment of its pathway.

reaction | equation | compartment | EC | gene rule | PMID
N-Formylanthranilate amidohydrolase | H2O + Formylanthranilate <=> Formate + H+ + Anthranilate | cytosol | 3.5.1.9 | - | -
N-Formyl-L-kynurenine amidohydrolase | H2O + N-Formylkynurenine <=> Formate + H+ + L-Kynurenine | cytosol | 3.5.1.9 | - | -
Aryl-formylamine amidohydrolase | H2O + 5-Hydroxy-N-formylkynurenine <=> Formate + H+ + 5-Hydroxykynurenine | cytosol | 3.5.1.9 | - | -
Indole-3-acetamide amidohydrolase | H2O + Indole-3-acetamide => NH3 + Indoleacetate | cytosol | 3.5.1.4 | - | -
S-Adenosyl-L-homocysteine:N-acetylserotonin O-methyltransferase | S-Adenosyl-L-methionine + N-Acetylserotonin => S-Adenosyl-homocysteine + H+ + Melatonin | cytosol | 2.1.1.4 | - | -
2-Amino-3-carboxymuconate semialdehyde carboxy-lyase | 2 H+ + 2-Amino-3-carboxymuconate semialdehyde <=> CO2 + 2-Aminomuconate semialdehyde | cytosol | 4.1.1.45 | - | -
S-Adenosyl-L-methionine:N-acetylserotonin O-methyltransferase | S-Adenosyl-L-methionine + 5-Hydroxyindoleacetate => S-Adenosyl-homocysteine + H+ + 5-Methoxyindoleacetate | cytosol | 2.1.1.4 | - | -